One subsystem of KBase model GCF_000063585.1, a genome-scale metabolic model of Clostridium botulinum A str. ATCC 3502: 3 reactions and 4 genes.
The model file names no subsystems; reactions are grouped by the subsystem or pathway that their identifiers have in BiGG, VMH, KEGG or MetaCyc, so a group may be only a fragment of its pathway.

reaction | equation | compartment | EC | gene rule | PMID
ATP:D-fructose-6-phosphate 1-phosphotransferase | ATP + D-fructose-6-phosphate <=> ADP + H+ + D-fructose-1,6-bisphosphate | cytosol | 2.7.1.11 | pfkA | -
D-Fructose-1,6-bisphosphate 1-phosphohydrolase | H2O + D-fructose-1,6-bisphosphate => Phosphate + D-fructose-6-phosphate | cytosol | 3.1.3.11 | glpX or CBO_RS02765 | -
D-fructose-1,6-bisphosphate D-glyceraldehyde-3-phosphate-lyase (glycerone-phosphate-forming) | D-fructose-1,6-bisphosphate <=> Glycerone-phosphate + Glyceraldehyde3-phosphate | cytosol | 4.1.2.13 | fba | -

Subsystem: Methane metabolism